BiGGr 562_59070: genome-scale metabolic model of Escherichia coli (genome 562.59070)
A strain model in the BiGGr repository.

The model has 2731 reactions, 1935 metabolites and 1500 genes. Metabolites by compartment: cytosol 1126, periplasm 467, extracellular space 342.
The model file names no subsystems; reactions are grouped by the subsystem or pathway that their identifiers have in BiGG, VMH, KEGG or MetaCyc, so a group may be only a fragment of its pathway.

Subsystems (reactions, genes):
- Reactions with no subsystem: 578, 251
- Exchange and demand reactions: 337, 0
- Transport, Inner Membrane: 301, 273
- Transport, Outer Membrane Porin: 268, 9
- Alternate Carbon Metabolism: 208, 204
- Cofactor and Prosthetic Group Biosynthesis: 145, 133
- Transport: 132, 100
- Nucleotide Salvage Pathway: 128, 83
- Inorganic Ion Transport and Metabolism: 68, 68
- Cell Envelope Biosynthesis: 54, 37
- Oxidative Phosphorylation: 49, 94
- Glycerophospholipid metabolism: 39, 11
- Transport, Outer Membrane: 39, 21
- Arginine and proline metabolism: 38, 39
- Membrane Lipid Metabolism: 29, 9
- Purine and Pyrimidine Biosynthesis: 26, 21
- Tyrosine, Tryptophan, and Phenylalanine Metabolism: 24, 24
- Lipopolysaccharide Biosynthesis / Recycling: 22, 23
- Threonine and Lysine Metabolism: 19, 25
- Glycolysis / Gluconeogenesis: 18, 32
- Glycine and Serine Metabolism: 18, 20
- Valine, leucine, and isoleucine metabolism: 16, 16
- Nitrogen metabolism: 14, 12
- Methionine Metabolism: 14, 10
- Citric Acid Cycle: 12, 21
- Cysteine Metabolism: 12, 20
- Pentose phosphate pathway: 12, 13
- Nucleotide Metabolism: 9, 9
- Pyruvate metabolism: 9, 34
- Methylglyoxal Metabolism: 9, 10
- Alanine and Aspartate Metabolism: 8, 12
- Histidine metabolism: 8, 9
- Metabolite Repair: 8, 2
- Anaplerotic Reactions: 7, 10
- Folate Metabolism: 7, 8
- Cofactor and Prosthetic Group Metabolism: 5, 7
- Glyoxylate Metabolism: 5, 4
- Murein Recycling: 5, 5
- Glutamate metabolism: 4, 6
- Purine metabolism: 3, 2
- Amino Acid Metabolism: 2, 2
- Carbohydrates and related molecules: 2, 3
- Alternate Carbon: 2, 1
- Inorganic polyphosphates metabolism: 1, 3
- Vitamins & Cofactor Biosynthesis: 1, 1
- Nicotinate and nicotinamide metabolism: 1, 2
- Cell Wall/Membrane/Envelope Metabolism: 1, 1
- Folate biosynthesis: 1, 1
- Nucleotides and nucleic acids: 1, 0
- Carbohydrate Metabolism: 1, 1
- Pyrimidine metabolism: 1, 2
- Glycine, serine and threonine metabolism: 1, 1
- Alternate Carbon and Nitrogen source, Amines and Polyamines Metabolism: 1, 1
- Galactose metabolism: 1, 1
- Amino acids and related molecules: 1, 1
- ROS Detoxification: 1, 2
- Other Amino Acid Metabolism: 1, 1
- Biomass and maintenance functions: 1, 0
- Benzoate degradation: 1, 1
- Glutathione metabolism: 1, 1
- Vitamin B6 metabolism: 1, 1

Biomass reaction Biomass reaction: 0.000223 (6R)-10-formyltetrahydrofolate(2-) [cytosol] + 2.6e-05 di-mu-sulfido-diiron(2+) [cytosol] + 0.000223 3-(all-trans-octaprenyl)benzene-1,2-diol [cytosol] + 0.00026 tetra-mu3-sulfido-tetrairon(2+) [cytosol] + 0.513689 L-alanine [cytosol] + 0.000223 (S)-S-adenosyl-L-methionine [cytosol] + 0.295792 L-argininium(1+) [cytosol] + 0.241055 L-asparagine [cytosol] + 0.241055 L-aspartate(1-) [cytosol] + 75.5522 ATP(4-) [cytosol] + 2e-06 biotinate [cytosol] + 0.005205 calcium(2+) [cytosol] + 0.005205 chloride [cytosol] + 0.000576 coenzyme A(4-) [cytosol] + 2.5e-05 cobalt(2+) [cytosol] + 0.133508 CTP(4-) [cytosol] + 0.000709 copper(2+) [cytosol] + 0.09158 L-cysteine zwitterion [cytosol] + 0.026166 dATP(4-) [cytosol] + 0.027017 dCTP(4-) [cytosol] + 0.027017 dGTP(4-) [cytosol] + 0.026166 dTTP(4-) [cytosol] + 0.000223 Flavin adenine dinucleotide oxidized [cytosol] + 0.006715 iron(2+) [cytosol] + 0.007808 iron(3+) [cytosol] + 0.26316 L-glutamine [cytosol] + 0.26316 L-glutamate(1-) [cytosol] + 0.612638 glycine [cytosol] + 0.215096 GTP(4-) [cytosol] + 70.0288 water [cytosol] + 0.094738 L-histidine zwitterion [cytosol] + 0.290529 L-isoleucine zwitterion [cytosol] + 0.195193 potassium(1+) [cytosol] + 0.019456 (KDO)2-lipid IVA(6-) [extracellular space] + 0.450531 L-leucine zwitterion [cytosol] + 0.343161 L-lysinium(1+) [cytosol] + 0.153686 L-methionine [cytosol] + 0.008675 magnesium(2+) [cytosol] + 0.000223 (6R)-5,10-methylenetetrahydrofolate(2-) [cytosol] + 0.000691 manganese(2+) [cytosol] + 7e-06 molybdate [cytosol] + 0.013894 Two disacharide linked murein units, pentapeptide crosslinked tetrapeptide (A2pm->D-ala) (middle of chain) [periplasm] + 0.001831 NAD(1-) [cytosol] + 0.000447 NADP(3-) [cytosol] + 0.013013 ammonium [cytosol] + 0.000323 nickel(2+) [cytosol] + 0.063814 1,2-dihexadecanoyl-sn-glycero-3-phosphoethanolamine zwitterion [periplasm] + 0.075214 Phosphatidylethanolamine (dihexadec-9enoyl, n-C16:1) [periplasm] + 0.185265 L-phenylalanine zwitterion [cytosol] + 0.000223 ferroheme b(2-) [cytosol] + 0.221055 L-proline [cytosol] + 0.000223 pyridoxal 5'-phosphate(2-) [cytosol] + 0.000223 riboflavin [cytosol] + 0.215792 L-serine [cytosol] + 0.000223 siroheme(8-) [cytosol] + 0.004338 sulfate [cytosol] + 9.8e-05 succinyl-CoA(5-) [cytosol] + 0.000223 (6S)-5,6,7,8-tetrahydrofolate(2-) [cytosol] + 0.000223 thiamine(1+) diphosphate(3-) [cytosol] + 0.253687 L-threonine zwitterion [cytosol] + 0.056843 L-tryptophan zwitterion [cytosol] + 0.137896 L-tyrosine [cytosol] + 5.5e-05 ditrans,polycis-undecaprenyl diphosphate(3-) [cytosol] + 0.144104 UTP(4-) [cytosol] + 0.423162 L-valine zwitterion [cytosol] + 0.000341 zinc(2+) [cytosol] => 75.3772 ADP(3-) [cytosol] + 75.3772 hydron [cytosol] + 75.3732 hydrogenphosphate [cytosol] + 0.773903 diphosphate(3-) [cytosol]

Biomass reaction Biomass reaction: 0.000223 (6R)-10-formyltetrahydrofolate(2-) [cytosol] + 0.000223 2-demethylmenaquinol-8 [cytosol] + 2.5e-05 di-mu-sulfido-diiron(2+) [cytosol] + 0.000248 tetra-mu3-sulfido-tetrairon(2+) [cytosol] + 0.000223 5-Methyltetrahydrofolate [cytosol] + 0.000279 acetyl-CoA(4-) [cytosol] + 0.000223 cobamamide [cytosol] + 0.499149 L-alanine [cytosol] + 0.000223 (S)-S-adenosyl-L-methionine [cytosol] + 0.28742 L-argininium(1+) [cytosol] + 0.234232 L-asparagine [cytosol] + 0.234232 L-aspartate(1-) [cytosol] + 75.5522 ATP(4-) [cytosol] + 2e-06 biotinate [cytosol] + 0.004952 calcium(2+) [cytosol] + 0.000223 chorismate(2-) [cytosol] + 0.004952 chloride [cytosol] + 0.002944 Cardiolipin (tetrahexadecanoyl, n-C16:0) [periplasm] + 0.00229 Cardiolipin (tetrahexadec-9-enoyl, n-C16:1) [periplasm] + 0.00118 Cardiolipin (tetraoctadec-11-enoyl, n-C18:1) [periplasm] + 0.000168 coenzyme A(4-) [cytosol] + 2.4e-05 cobalt(2+) [cytosol] + 0.008151 Core oligosaccharide lipid A [extracellular space] + 0.129799 CTP(4-) [cytosol] + 0.000674 copper(2+) [cytosol] + 0.088988 L-cysteine zwitterion [cytosol] + 0.024805 dATP(4-) [cytosol] + 0.025612 dCTP(4-) [cytosol] + 0.025612 dGTP(4-) [cytosol] + 0.024805 dTTP(4-) [cytosol] + 0.000223 enterobactin [cytosol] + 0.000223 Flavin adenine dinucleotide oxidized [cytosol] + 0.006388 iron(2+) [cytosol] + 0.007428 iron(3+) [cytosol] + 0.255712 L-glutamine [cytosol] + 0.255712 L-glutamate(1-) [cytosol] + 0.595297 glycine [cytosol] + 0.154187 Glycogen [cytosol] + 0.000223 glutathionate(1-) [cytosol] + 0.209121 GTP(4-) [cytosol] + 70.0288 water [cytosol] + 0.000223 ferroheme o(2-) [cytosol] + 0.092056 L-histidine zwitterion [cytosol] + 0.282306 L-isoleucine zwitterion [cytosol] + 0.18569 potassium(1+) [cytosol] + 0.437778 L-leucine zwitterion [cytosol] + 3e-06 Lipoate (protein bound) [cytosol] + 0.333448 L-lysinium(1+) [cytosol] + 3.1e-05 malonyl-CoA(5-) [cytosol] + 0.149336 L-methionine [cytosol] + 0.008253 magnesium(2+) [cytosol] + 0.000223 (6R)-5,10-methylenetetrahydrofolate(2-) [cytosol] + 0.000658 manganese(2+) [cytosol] + 7e-06 molybdate [cytosol] + 7e-06 Molybdopterin cytosine dinucleotide [cytosol] + 7e-06 Molybdopterin guanine dinucleotide [cytosol] + 0.000223 menaquinol-8 [cytosol] + 0.001345 Two linked disacharide tripeptide murein units (uncrosslinked, middle of chain) [periplasm] + 0.000605 Two disacharide linked murein units, tripeptide crosslinked tetrapeptide (A2pm->D-ala) (middle of chain) [periplasm] + 0.005381 Two linked disacharide tetrapeptide murein units (uncrosslinked, middle of chain) [periplasm] + 0.005448 Two disacharide linked murein units, tetrapeptide corsslinked tetrapeptide (A2pm->D-ala) (middle of chain) [periplasm] + 0.000673 Three disacharide linked murein units (tetrapeptide crosslinked tetrapeptide (A2pm->D-ala) & tetrapeptide corsslinked tetrapeptide (A2pm->D-ala)) (middle of chain) [periplasm] + 0.001787 NAD(1-) [cytosol] + 4.5e-05 NADH(2-) [cytosol] + 0.000112 NADP(3-) [cytosol] + 0.000335 NADPH(4-) [cytosol] + 0.012379 ammonium [cytosol] + 0.000307 nickel(2+) [cytosol] + 0.044164 1,2-dihexadecanoyl-sn-glycero-3-phosphoethanolamine zwitterion [periplasm] + 0.03435 Phosphatidylethanolamine (dihexadec-9enoyl, n-C16:1) [periplasm] + 0.017704 Phosphatidylethanolamine (dioctadec-11-enoyl, n-C18:1) [periplasm] + 0.010599 Phosphatidylglycerol (dihexadecanoyl, n-C16:0) [periplasm] + 0.008244 Phosphatidylglycerol (dihexadec-9-enoyl, n-C16:1) [periplasm] + 0.004249 Phosphatidylglycerol (dioctadec-11-enoyl, n-C18:1) [periplasm] + 0.180021 L-phenylalanine zwitterion [cytosol] + 0.000223 ferroheme b(2-) [cytosol] + 0.214798 L-proline [cytosol] + 0.03327 1,4-butanediammonium [cytosol] + 0.000223 pyridoxal 5'-phosphate(2-) [cytosol] + 0.000223 ubiquinol-8 [cytosol] + 0.000223 riboflavin [cytosol] + 0.209684 L-serine [cytosol] + 0.000223 siroheme(8-) [cytosol] + 0.004126 sulfate [cytosol] + 0.006744 spermidine(3+) [cytosol] + 9.8e-05 succinyl-CoA(5-) [cytosol] + 0.000223 (6S)-5,6,7,8-tetrahydrofolate(2-) [cytosol] + 0.000223 thiamine(1+) diphosphate(3-) [cytosol] + 0.246506 L-threonine zwitterion [cytosol] + 0.055234 L-tryptophan zwitterion [cytosol] + 0.133993 L-tyrosine [cytosol] + 5.5e-05 ditrans,polycis-undecaprenyl diphosphate(3-) [cytosol] + 0.140101 UTP(4-) [cytosol] + 0.411184 L-valine zwitterion [cytosol] + 0.000324 zinc(2+) [cytosol] => 75.3772 ADP(3-) [cytosol] + 75.3772 hydron [cytosol] + 75.3732 hydrogenphosphate [cytosol] + 0.749831 diphosphate(3-) [cytosol]